Pathway: Carbon fixation in photosynthetic organisms - Mycobacterium canettii CIPT 140010059
KEGG pathway mce00710
Organism: Mycobacterium canettii CIPT 140010059 (Prokaryotes > Bacteria > Actinomycetota > Mycobacterium)
Genes are placed on KEGG's reference pathway by orthology. The organism may not use every step.
Only part of this genome's gene assignments is listed here.
Class: Metabolism > Energy metabolism

Reductive pentose phosphate cycle (Calvin cycle) (module M00165, partly present)
1) CO2 + D-Ribulose 1,5-bisphosphate => 3-Phospho-D-glycerate. Reaction R00024.
2) 3-Phospho-D-glycerate => 3-Phospho-D-glyceroyl phosphate. ATP + 3-Phospho-D-glycerate <=> ADP + 3-Phospho-D-glyceroyl phosphate (R01512, EC 2.7.2.3). Catalysed by phosphoglycerate kinase: pgk (MCAN_14531).
3) 3-Phospho-D-glyceroyl phosphate => D-Glyceraldehyde 3-phosphate. D-Glyceraldehyde 3-phosphate + Orthophosphate + NAD+ <=> 3-Phospho-D-glyceroyl phosphate + NADH + H+ (R01061, EC 1.2.1.12). Catalysed by glyceraldehyde 3-phosphate dehydrogenase (phosphorylating): gap (MCAN_14521).
4) D-Glyceraldehyde 3-phosphate <=> Glycerone phosphate (R01015, EC 5.3.1.1). Catalysed by triosephosphate isomerase (TIM): tpi (MCAN_14541).
5) D-Glyceraldehyde 3-phosphate + Glycerone phosphate => D-Fructose 1,6-bisphosphate. D-Fructose 1,6-bisphosphate <=> Glycerone phosphate + D-Glyceraldehyde 3-phosphate (R01068, EC 4.1.2.13). Catalysed by fructose-bisphosphate aldolase, class II: fba (MCAN_03641).
6) D-Fructose 1,6-bisphosphate => D-Fructose 6-phosphate. D-Fructose 1,6-bisphosphate + H2O <=> D-Fructose 6-phosphate + Orthophosphate (R00762, EC 3.1.3.11). Catalysed by fructose-1,6-bisphosphatase II: MCAN_11081.
7) D-Fructose 6-phosphate + D-Glyceraldehyde 3-phosphate <=> D-Erythrose 4-phosphate + D-Xylulose 5-phosphate (R01067, EC 2.2.1.1). Catalysed by transketolase: tkt (MCAN_14651).
8) D-Erythrose 4-phosphate + Glycerone phosphate => Sedoheptulose 1,7-bisphosphate. Sedoheptulose 1,7-bisphosphate <=> Glycerone phosphate + D-Erythrose 4-phosphate (R01829, EC 4.1.2.13). Catalysed by fructose-bisphosphate aldolase, class II: fba.
9) From the product of step 7: D-Erythrose 4-phosphate + D-Fructose 6-phosphate => Sedoheptulose 7-phosphate + D-Glyceraldehyde 3-phosphate. Sedoheptulose 7-phosphate + D-Glyceraldehyde 3-phosphate <=> D-Erythrose 4-phosphate + D-Fructose 6-phosphate (R08575, EC 2.2.1.2). Catalysed by transaldolase: tal (MCAN_14641).
10) From the product of step 8: Sedoheptulose 1,7-bisphosphate => Sedoheptulose 7-phosphate. Reaction R01845.
11) Sedoheptulose 7-phosphate + D-Glyceraldehyde 3-phosphate <=> D-Ribose 5-phosphate + D-Xylulose 5-phosphate (R01641, EC 2.2.1.1). Catalysed by transketolase: tkt.
12) D-Ribose 5-phosphate <=> D-Ribulose 5-phosphate (R01056, EC 5.3.1.6). Catalysed by ribose 5-phosphate isomerase B: MCAN_25041.
13) From the product of step 11: D-Xylulose 5-phosphate => D-Ribulose 5-phosphate. D-Ribulose 5-phosphate <=> D-Xylulose 5-phosphate (R01529, EC 5.1.3.1). Catalysed by ribulose-phosphate 3-epimerase: rpe (MCAN_14241).
14) D-Ribulose 5-phosphate => D-Ribulose 1,5-bisphosphate. Reaction R01523.

Further reactions
- Oxaloacetate => (S)-Malate. (S)-Malate + NAD+ <=> Oxaloacetate + NADH + H+ (R00342, EC 1.1.1.37). Catalysed by malate dehydrogenase: mdh (MCAN_12541).
- Pyruvate => Phosphoenolpyruvate. ATP + Pyruvate + Orthophosphate <=> AMP + Phosphoenolpyruvate + Diphosphate (R00206, EC 2.7.9.1). Catalysed by pyruvate, orthophosphate dikinase: ppdK (MCAN_11361).
